Nitrogen cycle - Acetobacter pasteurianus IFO 3283-07
KEGG pathway apu01310
Organism: Acetobacter pasteurianus IFO 3283-07 (Prokaryotes > Bacteria > Alphaproteobacteria > Acetobacter)
The steps and any description are KEGG's general ones. This genome's genes are matched to them by orthology.
Class: Pathway map

## Reactions
* Nitrite => Ammonia. Ammonia + 3 NAD+ + 2 H2O <=> Nitrite + 3 NADH + 3 H+ (R00787, EC 1.7.1.15). Catalysed by nitrite reductase (NADH) large subunit: APA07_42110.
